A KEGG organism pathway
Organism: Marinobacter sp. MMG032 (Prokaryotes > Bacteria > other Gammaproteobacteria > Marinobacter)
Projected from a reference pathway through KEGG orthologs, so not all of it need apply to this organism.
Only part of this genome's gene assignments is listed here.

[Reaction sequence 1 (genes listed for only part of it)]
1) Malonyl-[acyl-carrier protein] => Malonyl-[acp] methyl ester. S-Adenosyl-L-methionine + Malonyl-[acyl-carrier protein] <=> S-Adenosyl-L-homocysteine + Malonyl-[acp] methyl ester (R09543, EC 2.1.1.197). Catalysed by malonyl-CoA O-methyltransferase: bioC (ABNF92_16780).
2) Malonyl-[acp] methyl ester => 3-Ketoglutaryl-[acp] methyl ester. Malonyl-[acp] methyl ester + Malonyl-[acyl-carrier protein] <=> 3-Ketoglutaryl-[acp] methyl ester + CO2 + Acyl-carrier protein (R10115, EC 2.3.1.179, 2.3.1.41). Catalysed by 3-oxoacyl-[acyl-carrier-protein] synthase I: fabB (ABNF92_06115), fabB (ABNF92_14140); 3-oxoacyl-[acyl-carrier-protein] synthase II: fabF (ABNF92_18235).
3) 3-Ketoglutaryl-[acp] methyl ester => 3-Hydroxyglutaryl-[acp] methyl ester. Reaction R10116.
4) 3-Hydroxyglutaryl-[acp] methyl ester => Enoylglutaryl-[acp] methyl ester. 3-Hydroxyglutaryl-[acp] methyl ester <=> Enoylglutaryl-[acp] methyl ester + H2O (R10117, EC 4.2.1.59). Catalysed by 3-hydroxyacyl-[acyl-carrier-protein] dehydratase: fabZ (ABNF92_03935).
5) Enoylglutaryl-[acp] methyl ester => Glutaryl-[acp] methyl ester. Reaction R10118.
6) Glutaryl-[acp] methyl ester => 3-Ketopimeloyl-[acp] methyl ester. Glutaryl-[acp] methyl ester + Malonyl-[acyl-carrier protein] <=> 3-Ketopimeloyl-[acp] methyl ester + CO2 + Acyl-carrier protein (R10119, EC 2.3.1.179, 2.3.1.41). Catalysed by 3-oxoacyl-[acyl-carrier-protein] synthase I: fabB; 3-oxoacyl-[acyl-carrier-protein] synthase II: fabF.
7) 3-Ketopimeloyl-[acp] methyl ester => 3-Hydroxypimeloyl-[acp] methyl ester. Reaction R10120.
8) 3-Hydroxypimeloyl-[acp] methyl ester => Enoylpimeloyl-[acp] methyl ester. 3-Hydroxypimeloyl-[acp] methyl ester <=> Enoylpimeloyl-[acp] methyl ester + H2O (R10121, EC 4.2.1.59). Catalysed by 3-hydroxyacyl-[acyl-carrier-protein] dehydratase: fabZ.
9) Enoylpimeloyl-[acp] methyl ester => Pimeloyl-[acyl-carrier protein] methyl ester. Reaction R10122.
10) Pimeloyl-[acyl-carrier protein] methyl ester => Pimeloyl-[acyl-carrier protein]. Reaction R09725.

[Reaction sequence 2 (genes listed for only part of it)]
1) Pimeloyl-[acyl-carrier protein] => 8-Amino-7-oxononanoate. Pimeloyl-[acyl-carrier protein] + L-Alanine <=> 8-Amino-7-oxononanoate + Acyl-carrier protein + CO2 (R10124, EC 2.3.1.47). Catalysed by 8-amino-7-oxononanoate synthase: bioF (ABNF92_16770).
2) New starting compound: Pimeloyl-CoA => 8-Amino-7-oxononanoate. Pimeloyl-CoA + L-Alanine <=> 8-Amino-7-oxononanoate + CoA + CO2 (R03210, EC 2.3.1.47). Catalysed by 8-amino-7-oxononanoate synthase: bioF.
3) 8-Amino-7-oxononanoate => 7,8-Diaminononanoate. Reaction R03231.
4) 7,8-Diaminononanoate => Dethiobiotin. ATP + 7,8-Diaminononanoate + CO2 <=> ADP + Orthophosphate + Dethiobiotin (R03182, EC 6.3.3.3). Catalysed by dethiobiotin synthetase: bioD (ABNF92_16785).
5) Dethiobiotin => Biotin. Dethiobiotin + Sulfur donor + 2 S-Adenosyl-L-methionine + 2 e- + 2 H+ <=> Biotin + 2 L-Methionine + 2 5'-Deoxyadenosine (R01078, EC 2.8.1.6). Catalysed by biotin synthase: bioB (ABNF92_16765).

[Further reactions]
* 8-Amino-7-(carboxyamino)nonanoate => Dethiobiotin. 8-Amino-7-(carboxyamino)nonanoate + ATP <=> Dethiobiotin + ADP + Orthophosphate (R12934, EC 6.3.3.3). Catalysed by dethiobiotin synthetase: bioD.

The pathway described above: Biotin metabolism - Marinobacter sp. MMG032
KEGG pathway mamm00780
Class: Metabolism > Metabolism of cofactors and vitamins

[Modules complete in this genome]
* Biotin biosynthesis, pimeloyl-ACP/CoA => biotin (M00123)
* Pimeloyl-ACP biosynthesis, BioC-BioH pathway, malonyl-ACP => pimeloyl-ACP (M00572)
